Cell Envelope Biosynthesis in Escherichia coli (genome 562.33453)
Subsystem of BiGGr 562_33453, a genome-scale metabolic model of Escherichia coli (genome 562.33453). It holds 54 reactions and 40 genes.
The model file names no subsystems; reactions are grouped by the subsystem or pathway that their identifiers have in BiGG, VMH, KEGG or MetaCyc, so a group may be only a fragment of its pathway.

- alpha-D-glucosamine 1-phosphate(1-) <=> alpha-D-glucosamine 6-phosphate(1-) in the cytosol. phosphoglucosamine mutase (EC 5.4.2.10), encoded by JLAILGFM_00543.
- D-glutamate(1-) <=> L-glutamate(1-) in the cytosol. glutamate racemase (EC 5.1.1.3), encoded by JLAILGFM_04407.
- acetyl-CoA(4-) + alpha-D-glucosamine 1-phosphate(1-) => N-acetyl-alpha-D-glucosamine 1-phosphate(2-) + coenzyme A(4-) + hydron in the cytosol. glucosamine-1-phosphate N-acetyltransferase (EC 2.3.1.157, 2.3.1.4), encoded by JLAILGFM_04674.
- N-acetyl-alpha-D-glucosamine 1-phosphate(2-) + hydron + UTP(4-) => diphosphate(3-) + UDP-N-acetyl-alpha-D-glucosamine(2-) in the cytosol. UDP-N-acetylglucosamine diphosphorylase (EC 2.7.7.23), encoded by JLAILGFM_04674.
- UDP-N-acetyl-alpha-D-glucosamine(2-) <=> UDP-N-acetyl-alpha-D-mannosamine(2-) in the cytosol. UDP-N-acetylglucosamine 2-epimerase (EC 5.1.3.14), encoded by JLAILGFM_04624.
- water + 2 NAD(1-) + UDP-N-acetyl-alpha-D-mannosamine(2-) => 3 hydron + 2 NADH(2-) + UDP-N-acetyl-alpha-D-mannosaminouronate(3-) in the cytosol. UDP-N-acetyl-D-mannosamine oxidoreductase (EC 1.1.1.336), encoded by JLAILGFM_04623.
- GDP-4-dehydro-6-deoxy-alpha-D-mannose(2-) + hydron + NADPH(4-) => GDP-beta-L-fucose(2-) + NADP(3-) in the cytosol. GDP-4-oxo-L-fucose reductase (EC 1.1.1.271), encoded by JLAILGFM_01741.
- dTTP(4-) + D-glucopyranose 1-phosphate(2-) + hydron => dTDP-alpha-D-glucose(2-) + diphosphate(3-) in the cytosol. glucose-1-phosphate thymidylyltransferase (EC 2.7.7.24), encoded by JLAILGFM_01754 or JLAILGFM_04621.
- dTDP-alpha-D-glucose(2-) => dTDP-4-dehydro-6-deoxy-alpha-D-glucose(2-) + water in the cytosol. dTDPglucose 4,6-dehydratase (EC 4.2.1.46), encoded by JLAILGFM_04622 or JLAILGFM_01752.
- dTDP-4-dehydro-6-deoxy-alpha-D-glucose(2-) => dTDP-4-dehydro-beta-L-rhamnose(2-) in the cytosol. dTDP-4-dehydrorhamnose 3,5-epimerase (EC 5.1.3.13), encoded by GAP.
- dTDP-4-dehydro-beta-L-rhamnose(2-) + hydron + NADPH(4-) => dTDP-6-deoxy-beta-L-mannose(2-) + NADP(3-) in the cytosol. dTDP-4-dehydrorhamnose reductase (EC 1.1.1.133), encoded by JLAILGFM_01753.
- hydron + NADPH(4-) + UDP-N-acetyl-3-O-(1-carboxylatovinyl)-alpha-D-glucosamine(3-) => NADP(3-) + UDP-N-acetyl-alpha-D-muramate(3-) in the cytosol. UDP-N-acetylenolpyruvoylglucosamine reductase (EC 1.3.1.98), encoded by JLAILGFM_04402.
- L-alanine + ATP(4-) + UDP-N-acetyl-alpha-D-muramate(3-) => ADP(3-) + hydron + hydrogenphosphate + UDP-N-acetylmuramoyl-L-alaninate(3-) in the cytosol. UDP-N-acetylmuramoyl-L-alanine synthetase (EC 6.3.2.8), encoded by JLAILGFM_03768.
- 2 D-alanine + ATP(4-) <=> ADP(3-) + D-alanyl-D-alanine zwitterion + hydron + hydrogenphosphate in the cytosol. D-alanine-D-alanine ligase (reversible) (EC 6.3.2.4), encoded by JLAILGFM_03452 or JLAILGFM_03767.
- D-alanyl-D-alanine zwitterion + ATP(4-) + UDP-N-acetyl-alpha-D-muramoyl-L-alanyl-D-gamma-glutamyl-meso-2,6-diaminoheptanedioate(4-) => ADP(3-) + hydron + hydrogenphosphate + UDP-N-acetylmuramoyl-L-alanyl-gamma-D-glutamyl-meso-2,6-diaminopimeloyl-D-alanyl-D-alaninate(4-) in the cytosol. UDP-N-acetylmuramoyl-L-alanyl-D-glutamyl-meso-2,6-diaminopimeloyl-D-alanyl-D-alanine synthetase (EC 6.3.2.10), encoded by JLAILGFM_03773.
- D-glucopyranose 1-phosphate(2-) + hydron + UTP(4-) => diphosphate(3-) + UDP-alpha-D-glucose(2-) in the cytosol. UTP-glucose-1-phosphate uridylyltransferase (irreversible) (EC 2.7.7.64, 2.7.7.9), encoded by JLAILGFM_01751.
- water + 2 NAD(1-) + UDP-alpha-D-glucose(2-) => 3 hydron + 2 NADH(2-) + UDP-alpha-D-glucuronate(3-) in the cytosol. UDPglucose 6-dehydrogenase (EC 1.1.1.22), encoded by JLAILGFM_01764.
- GDP(3-) + hydron + alpha-D-mannose 1-phosphate(2-) => GDP-alpha-D-mannose(2-) + hydrogenphosphate in the cytosol. mannose-1-phosphate guanylyltransferase (GDP) (EC 2.7.7.22), encoded by JLAILGFM_01760.
- GDP-alpha-D-mannose(2-) + water => GDP(3-) + hydron + D-mannopyranose in the cytosol. GDP-mannose mannosyl hydrolase, encoded by JLAILGFM_01742.
- GDP-alpha-D-mannose(2-) + water => guanosine 5'-monophosphate(2-) + 2 hydron + alpha-D-mannose 1-phosphate(2-) in the cytosol. GDP-mannose phyrophosphatase (EC 3.6.1.-, 3.6.1.21), encoded by JLAILGFM_01361.
- ditrans,polycis-undecaprenyl phosphate(2-) + UDP-alpha-D-glucose(2-) <=> alpha-D-glucosyl ditrans,polycis-undecaprenyl diphosphate(2-) + uridine 5'-monophosphate(2-) in the cytosol. undecaprenyl-phosphate glucose phosphotransferase, encoded by JLAILGFM_01746.
- ditrans,polycis-undecaprenyl phosphate(2-) + UDP-N-acetylmuramoyl-L-alanyl-gamma-D-glutamyl-meso-2,6-diaminopimeloyl-D-alanyl-D-alaninate(4-) => undecaprenyldiphospho-N-acetylmuramoyl-L-alanyl-D-gamma-glutamyl-meso-2,6-diaminopimeloyl-D-alanyl-D-alanine(4-) + uridine 5'-monophosphate(2-) in the cytosol. phospho-N-acetylmuramoyl-pentapeptide-transferase (meso-2,6-diaminopimelate) (EC 2.7.8.13), encoded by JLAILGFM_03772.
- UDP-N-acetyl-alpha-D-glucosamine(2-) + undecaprenyldiphospho-N-acetylmuramoyl-L-alanyl-D-gamma-glutamyl-meso-2,6-diaminopimeloyl-D-alanyl-D-alanine(4-) => hydron + undecaprenyldiphospho-N-acetyl-(N-acetylglucosaminyl)muramoyl-L-alanyl-D-gamma-glutamyl-meso-2,6-diaminopimeloyl-D-alanyl-D-alanine(4-) + UDP(3-) in the cytosol. UDP-N-acetylglucosamine-N-acetylmuramyl-(pentapeptide)pyrophosphoryl-undecaprenol N-acetylglucosamine transferase (EC 2.4.1.227), encoded by JLAILGFM_03769.
- ATP(4-) + D-glutamate(1-) + UDP-N-acetylmuramoyl-L-alaninate(3-) => ADP(3-) + hydron + hydrogenphosphate + UDP-N-acetyl-alpha-D-muramoyl-L-alanyl-D-glutamate(4-) in the cytosol. UDP-N-acetylmuramoyl-L-alanyl-D-glutamate synthetase (EC 6.3.2.9), encoded by JLAILGFM_03771.
- meso-2,6-diaminopimelic acid dizwitterion + ATP(4-) + UDP-N-acetyl-alpha-D-muramoyl-L-alanyl-D-glutamate(4-) => ADP(3-) + hydron + hydrogenphosphate + UDP-N-acetyl-alpha-D-muramoyl-L-alanyl-D-gamma-glutamyl-meso-2,6-diaminoheptanedioate(4-) in the cytosol. UDP-N-acetylmuramoyl-L-alanyl-D-glutamyl-meso-2,6-diaminopimelate synthetase (EC 6.3.2.13), encoded by JLAILGFM_03774.
- UDP-N-acetyl-alpha-D-mannosaminouronate(3-) + N-acetyl-alpha-D-glucosaminyl-1-diphospho-ditrans,polycis-undecaprenol(2-) => hydron + UDP(3-) + beta-D-ManNAcA-(1->4)-alpha-D-GlcNAc-1-diphospho-ditrans,polycis-undecaprenol(3-) in the cytosol. UDP-N-acetyl-D-mannosaminuronic acid transferase (EC 2.4.1.180), encoded by JLAILGFM_04615.
- UDP-N-acetyl-alpha-D-glucosamine(2-) + ditrans,polycis-undecaprenyl phosphate(2-) => uridine 5'-monophosphate(2-) + N-acetyl-alpha-D-glucosaminyl-1-diphospho-ditrans,polycis-undecaprenol(2-) in the cytosol. UDP-N-acetylglucosamine:undecaprenylphosphate N-acetylglucosamine -1-phosphate transferase, encoded by JLAILGFM_04626.
- ATP(4-) [cytosol] + coenzyme A(4-) [cytosol] + hydron [periplasm] + hexadecanoate [periplasm] => adenosine 5'-monophosphate(2-) [cytosol] + hydron [cytosol] + palmitoyl-CoA(4-) [cytosol] + diphosphate(3-) [cytosol]. fatty-acid-CoA ligase (hexadecanoate transport via vectoral Co-A coupling), encoded by JLAILGFM_02148 or JLAILGFM_02050.
- water + palmitoyl-CoA(4-) => coenzyme A(4-) + hydron + hexadecanoate in the cytosol. fatty-acid-CoA thioesterase (hexadecanoate) (EC 3.1.2.2, 3.1.2.22), encoded by JLAILGFM_03380.
- ATP(4-) [cytosol] + coenzyme A(4-) [cytosol] + hydron [periplasm] + octadecanoate [periplasm] => adenosine 5'-monophosphate(2-) [cytosol] + hydron [cytosol] + diphosphate(3-) [cytosol] + stearoyl-CoA(4-) [cytosol]. fatty-acid-CoA ligase (octadecanoate transport via vectoral Co-A coupling), encoded by JLAILGFM_02148 or JLAILGFM_02050.
- water + stearoyl-CoA(4-) => coenzyme A(4-) + hydron + octadecanoate in the cytosol. fatty-acid-CoA thioesterase (octadecanoate) (EC 3.1.2.2), encoded by JLAILGFM_03380.
- ATP(4-) [cytosol] + coenzyme A(4-) [cytosol] + hydron [periplasm] + octanoate [periplasm] => adenosine 5'-monophosphate(2-) [cytosol] + hydron [cytosol] + octanoyl-CoA(4-) [cytosol] + diphosphate(3-) [cytosol]. fatty-acid-CoA ligase (octanoate transport via vectoral Co-A coupling), encoded by JLAILGFM_02050 or JLAILGFM_02148.
- water + octanoyl-CoA(4-) => coenzyme A(4-) + hydron + octanoate in the cytosol. fatty-acid-CoA thioesterase (octanoate), encoded by JLAILGFM_03380.
- ATP(4-) [cytosol] + coenzyme A(4-) [cytosol] + hydron [periplasm] + hexanoate [periplasm] => adenosine 5'-monophosphate(2-) [cytosol] + hydron [cytosol] + hexanoyl-CoA(4-) [cytosol] + diphosphate(3-) [cytosol]. fatty-acid-CoA ligase (hexanoate transport via vectoral Co-A coupling), encoded by JLAILGFM_02050 or JLAILGFM_02148.
- water + hexanoyl-CoA(4-) => coenzyme A(4-) + hydron + hexanoate in the cytosol. fatty-acid-CoA thioesterase (hexanoate), encoded by JLAILGFM_03380.
- ATP(4-) [cytosol] + coenzyme A(4-) [cytosol] + decanoate [periplasm] + hydron [periplasm] => adenosine 5'-monophosphate(2-) [cytosol] + decanoyl-CoA(4-) [cytosol] + hydron [cytosol] + diphosphate(3-) [cytosol]. fatty-acid-CoA ligase (decanoate transport via vectoral Co-A coupling), encoded by JLAILGFM_02050 or JLAILGFM_02148.
- decanoyl-CoA(4-) + water => coenzyme A(4-) + decanoate + hydron in the cytosol. fatty-acid-CoA thioesterase (decanoate) (EC 3.1.2.2), encoded by JLAILGFM_03380.
- ATP(4-) [cytosol] + coenzyme A(4-) [cytosol] + dodecanoate [periplasm] + hydron [periplasm] => adenosine 5'-monophosphate(2-) [cytosol] + lauroyl-CoA(4-) [cytosol] + hydron [cytosol] + diphosphate(3-) [cytosol]. fatty-acid-CoA ligase (dodecanoate transport via vectoral Co-A coupling), encoded by JLAILGFM_02148 or JLAILGFM_02050.
- lauroyl-CoA(4-) + water => coenzyme A(4-) + dodecanoate + hydron in the cytosol. fatty-acid-CoA thioesterase (dodecanoate) (EC 3.1.2.2), encoded by JLAILGFM_03380.
- ATP(4-) [cytosol] + coenzyme A(4-) [cytosol] + hydron [periplasm] + tetradecanoate [periplasm] => adenosine 5'-monophosphate(2-) [cytosol] + hydron [cytosol] + diphosphate(3-) [cytosol] + myristoyl-CoA(4-) [cytosol]. fatty-acid-CoA ligase (tetradecanoate transport via vectoral Co-A coupling), encoded by JLAILGFM_02148 or JLAILGFM_02050.
- water + myristoyl-CoA(4-) => coenzyme A(4-) + hydron + tetradecanoate in the cytosol. fatty-acid-CoA thioesterase (tetradecanoate) (EC 3.1.2.2), encoded by JLAILGFM_03380.
- ATP(4-) [cytosol] + coenzyme A(4-) [cytosol] + hydron [periplasm] + oleate [periplasm] => adenosine 5'-monophosphate(2-) [cytosol] + hydron [cytosol] + oleoyl-CoA(4-) [cytosol] + diphosphate(3-) [cytosol]. fatty-acid-CoA ligase (octadecenoate transport via vectoral Co-A coupling), encoded by JLAILGFM_02050 or JLAILGFM_02148.
- water + oleoyl-CoA(4-) => coenzyme A(4-) + hydron + oleate in the cytosol. fatty-acid-CoA thioesterase (octadecenoate), encoded by JLAILGFM_03380.
- ATP(4-) [cytosol] + coenzyme A(4-) [cytosol] + hydron [periplasm] + myristoleate [periplasm] => adenosine 5'-monophosphate(2-) [cytosol] + hydron [cytosol] + diphosphate(3-) [cytosol] + (9Z)-myristoleoyl-CoA(4-) [cytosol]. fatty-acid-CoA ligase (tetradecenoate transport via vectoral Co-A coupling), encoded by JLAILGFM_02148 or JLAILGFM_02050.
- water + (9Z)-myristoleoyl-CoA(4-) => coenzyme A(4-) + hydron + myristoleate in the cytosol. fatty-acid-CoA thioesterase (tetradecenoate), encoded by JLAILGFM_03380.
- ATP(4-) [cytosol] + coenzyme A(4-) [cytosol] + hydron [periplasm] + palmitoleate [periplasm] => adenosine 5'-monophosphate(2-) [cytosol] + hydron [cytosol] + palmitoleoyl-CoA(4-) [cytosol] + diphosphate(3-) [cytosol]. fatty-acid-CoA ligase (hexadecenoate transport via vectoral Co-A coupling), encoded by JLAILGFM_02050 or JLAILGFM_02148.
- water + palmitoleoyl-CoA(4-) => coenzyme A(4-) + hydron + palmitoleate in the cytosol. fatty-acid-CoA thioesterase (hexadecenoate), encoded by JLAILGFM_03380.
- beta-D-fructofuranose 6-phosphate(2-) + L-glutamine => alpha-D-glucosamine 6-phosphate(1-) + L-glutamate(1-) in the cytosol. glutamine-fructose-6-phosphate transaminase (EC 2.6.1.16), encoded by JLAILGFM_04675.
- ethanolaminium(1+) => acetaldehyde + ammonium in the cytosol. Ethanolamine ammonia-lyase (EC 4.3.1.7), encoded by JLAILGFM_01378 and JLAILGFM_01379.
- water + 1D-myo-inositol 1-phosphate(2-) => myo-inositol + hydrogenphosphate in the cytosol. myo-inositol 1-phosphatase (EC 3.1.3.25), encoded by JLAILGFM_01248.
- water + ditrans,polycis-undecaprenyl diphosphate(3-) => hydron + hydrogenphosphate + ditrans,polycis-undecaprenyl phosphate(2-) in the cytosol. undecaprenyl-diphosphatase, encoded by JLAILGFM_03032 or JLAILGFM_02473 or JLAILGFM_00661.
- water + ditrans,polycis-undecaprenyl diphosphate(3-) => hydron + hydrogenphosphate + ditrans,polycis-undecaprenyl phosphate(2-) in the periplasm. undecaprenyl-diphosphatase (periplasm), encoded by JLAILGFM_02473 or JLAILGFM_00661 or JLAILGFM_03032.
- 5-dehydro-4-deoxy-D-glucuronate => 3-deoxy-D-glycero-hexo-2,5-diulosonate in the cytosol. 5-keto-4-deoxyuronate isomerase, encoded by JLAILGFM_00928.
- UDP-alpha-D-galactose(2-) => UDP-alpha-D-galactofuranose(2-) in the cytosol. UDPgalactopyranose mutase (EC 5.4.99.9), encoded by GAP.

Genes: JLAILGFM_00543, JLAILGFM_04674, JLAILGFM_04407, JLAILGFM_04624, JLAILGFM_01741, JLAILGFM_01754, JLAILGFM_04621, JLAILGFM_04622, JLAILGFM_01752, JLAILGFM_01753, JLAILGFM_04402, JLAILGFM_03772, JLAILGFM_03769, JLAILGFM_01751, JLAILGFM_03774, JLAILGFM_03768, JLAILGFM_03771, JLAILGFM_03773, JLAILGFM_04675, JLAILGFM_01378, JLAILGFM_01379, JLAILGFM_01760, JLAILGFM_01248, JLAILGFM_01764, JLAILGFM_04623, JLAILGFM_04615, JLAILGFM_04626, JLAILGFM_02148, JLAILGFM_02050, JLAILGFM_03032, JLAILGFM_02473, JLAILGFM_00661, JLAILGFM_03380, JLAILGFM_01742, JLAILGFM_03452, JLAILGFM_03767, JLAILGFM_00928, JLAILGFM_01361, JLAILGFM_01746, GAP